1262911.0 (lanl/friendlyNets): Pyrimidine metabolism
Organism: Oscillibacter sp. CAG:241
53 reactions and 25 genes.
The model file names no subsystems; reactions are grouped by the subsystem or pathway that their identifiers have in BiGG, VMH, KEGG or MetaCyc, so a group may be only a fragment of its pathway.

- ATP + CMP + H+ <=> ADP + CDP in the cytosol. ATP:CMP phosphotransferase (EC 2.7.4.14, 2.7.4.25), encoded by CDB25357.1 or CDB25897.1 or CDB27583.1 or CDB24937.1 or CDB27364.1 or CDB26611.1.
- ATP + CDP => ADP + CTP in the cytosol. ATP:CDP phosphotransferase (EC 2.7.4.6), no gene assigned.
- trdrd + CTP => trdox + H2O + dCTP in the cytosol. 2'-Deoxyuridine 5'-triphosphate:oxydized-thioredoxin 2'-oxidoreductase (EC 1.17.4.2), encoded by CDB27147.1.
- dCTP + Cytidine <=> CMP + H+ + dCDP in the cytosol. dCTP:cytidine 5'-phosphotransferase (EC 2.7.1.48), encoded by CDB27203.1.
- dCMP + ATP + H+ <=> dCDP + ADP in the cytosol. ATP:dCMP phosphotransferase (EC 2.7.4.14, 2.7.4.25), encoded by CDB25357.1 or CDB25897.1 or CDB27583.1 or CDB24937.1 or CDB27364.1 or CDB26611.1.
- Uridine + dCTP <=> H+ + UMP + dCDP in the cytosol. dCTP:uridine 5'-phosphotransferase (EC 2.7.1.48), encoded by CDB27203.1.
- dATP + Uridine <=> UMP + dADP + H+ in the cytosol. dATP:uridine 5'-phosphotransferase (EC 2.7.1.48), encoded by CDB27203.1.
- H2O + UMP => Phosphate + Uridine in the cytosol. Uridine 5'-monophosphate phosphohydrolase (EC 3.1.3.5), encoded by CDB26368.1.
- Uridine + TTP => H+ + UMP + dTDP in the cytosol. dTTP:uridine 5'-phosphotransferase (EC 2.7.1.48), encoded by CDB27203.1.
- dGTP + Uridine <=> H+ + UMP + dGDP in the cytosol. dGTP:uridine 5'-phosphotransferase (EC 2.7.1.48), encoded by CDB27203.1.
- ATP + H+ + UMP <=> ADP + UDP in the cytosol. ATP:UMP phosphotransferase (EC 2.7.4.14, 2.7.4.22, 2.7.4.4), encoded by CDB25203.1.
- Uridine + dUTP <=> H+ + UMP + dUDP in the cytosol. dUTP:uridine 5'-phosphotransferase (EC 2.7.1.48), encoded by CDB27203.1.
- ITP + Uridine <=> H+ + IDP + UMP in the cytosol. ITP:uridine 5'-phosphotransferase (EC 2.7.1.48), encoded by CDB27203.1.
- ITP + Cytidine <=> IDP + CMP + H+ in the cytosol. ITP:cytidine 5'-phosphotransferase (EC 2.7.1.48), encoded by CDB27203.1.
- dUTP + Cytidine <=> dUDP + CMP + H+ in the cytosol. dUTP:cytidine 5'-phosphotransferase (EC 2.7.1.48), encoded by CDB27203.1.
- ATP + H+ + dUMP <=> ADP + dUDP in the cytosol. ATP:dUMP phosphotransferase (EC 2.7.4.4, 2.7.4.9), encoded by CDB25917.1.
- dGTP + Cytidine <=> CMP + H+ + dGDP in the cytosol. dGTP:cytidine 5'-phosphotransferase (EC 2.7.1.48), encoded by CDB27203.1.
- ATP + H+ + dTMP <=> ADP + dTDP in the cytosol. ATP:dTMP phosphotransferase (EC 2.7.4.12, 2.7.4.13, 2.7.4.9), encoded by CDB25917.1.
- ATP + dTDP => ADP + TTP in the cytosol. ATP:dTDP phosphotransferase (EC 2.7.4.6), no gene assigned.
- TTP + Cytidine => CMP + H+ + dTDP in the cytosol. dTTP:cytidine 5'-phosphotransferase (EC 2.7.1.48), encoded by CDB27203.1.
- UTP + Uridine => UDP + H+ + UMP in the cytosol. UTP:uridine 5'-phosphotransferase (EC 2.7.1.48), encoded by CDB27203.1.
- Phosphate + Uridine <=> Uracil + Ribose 1-phosphate in the cytosol. Uridine:phosphate alpha-D-ribosyltransferase (EC 2.4.2.2, 2.4.2.3), encoded by CDB25963.1.
- Uracil + ribose-5-phosphate => H2O + Pseudouridine 5'-phosphate in the cytosol. uracil hydro-lyase (adding D-ribose 5-phosphate;pseudouridine-5'-phosphate-forming) (EC 3.2.-.-, 4.2.1.70), encoded by CDB26819.1.
- Uracil + PRPP => PPi + H+ + UMP in the cytosol. UMP:diphosphate phospho-alpha-D-ribosyltransferase (EC 2.4.2.9), encoded by CDB26538.1.
- Phosphate + Deoxyuridine <=> Uracil + deoxyribose-1-phosphate in the cytosol. deoxyuridine:orthophosphate 2-deoxy-D-ribosyltransferase (EC 2.4.2.1, 2.4.2.23, 2.4.2.3), encoded by CDB25823.1.
- GTP + Uridine => GDP + H+ + UMP in the cytosol. GTP:uridine 5'-phosphotransferase (EC 2.7.1.48), encoded by CDB27203.1.
- ATP + Uridine => ADP + H+ + UMP in the cytosol. ATP:uridine 5'-phosphotransferase (EC 2.7.1.48), encoded by CDB27203.1.
- dATP + Cytidine <=> CMP + H+ + dADP in the cytosol. dATP:cytidine 5'-phosphotransferase (EC 2.7.1.48), encoded by CDB27203.1.
- NADPH + H+ + trdox => NADP + trdrd in the cytosol. NADPH:oxidized-thioredoxin oxidoreductase (EC 1.6.4.5, 1.8.1.9), no gene assigned.
- UTP + trdrd => H2O + dUTP + trdox in the cytosol. 2'-Deoxyuridine 5'-triphosphate:oxydized-thioredoxin 2'-oxidoreductase (EC 1.17.4.2), encoded by CDB27147.1.
- H2O + dUTP => PPi + 2 H+ + dUMP in the cytosol. dUTP nucleotidohydrolase (EC 3.6.1.19, 3.6.1.23), encoded by CDB25668.1.
- H2O + dUMP => Phosphate + Deoxyuridine in the cytosol. 2'-Deoxyuridine 5'-monophosphate phosphohydrolase (EC 3.1.3.5), encoded by CDB26368.1.
- Deoxyuridine + ATP => ADP + H+ + dUMP in the cytosol. ATP:deoxyuridine 5'-phosphotransferase (EC 2.7.1.21), encoded by CDB25033.1.
- 5-10-Methylenetetrahydrofolate + dUMP => dTMP + Dihydrofolate in the cytosol. 5,10-Methylenetetrahydrofolate:dUMP C-methyltransferase (EC 2.1.1.45), encoded by CDB26451.1.
- dTMP + H2O => Thymidine + Phosphate in the cytosol. Thymidylate 5'-phosphohydrolase (EC 3.1.3.35, 3.1.3.5), encoded by CDB26368.1.
- ATP + Thymidine => ADP + H+ + dTMP in the cytosol. ATP:thymidine 5'-phosphotransferase (EC 2.7.1.21), encoded by CDB25033.1.
- H2O + CTP => PPi + CMP + 2 H+ in the cytosol. CTP diphosphohydrolase (diphosphate-forming) (EC 3.6.1.-, 3.6.1.65, 3.6.1.8), encoded by CDB26097.1.
- H2O + dCMP => Deoxycytidine + Phosphate in the cytosol. 2'-Deoxycytidine 5'-monophosphate phosphohydrolase (EC 3.1.3.-, 3.1.3.5), encoded by CDB26368.1.
- H2O + H+ + Deoxycytidine => NH3 + Deoxyuridine in the cytosol. Deoxycytidine aminohydrolase (EC 3.5.4.14, 3.5.4.5), encoded by CDB26413.1.
- H2O + H+ + dCMP => dUMP + NH3 in the cytosol. dCMP aminohydrolase (EC 3.5.4.12), encoded by CDB26965.1.
- Pseudouridine + ATP => Pseudouridine 5'-phosphate + ADP + H+ in the cytosol. ATP:pseudouridine 5'-phosphotransferase (EC 2.7.1.83), encoded by CDB26821.1.
- H2O + CMP => Phosphate + Cytidine in the cytosol. Cytidine-5'-monophosphate phosphohydrolase (EC 3.1.3.5, 3.1.3.91), encoded by CDB26368.1.
- GTP + Cytidine => GDP + CMP + H+ in the cytosol. GTP:cytidine 5'-phosphotransferase (EC 2.7.1.-, 2.7.1.48), encoded by CDB27203.1.
- ATP + Cytidine => ADP + CMP + H+ in the cytosol. ATP:cytidine 5'-phosphotransferase (EC 2.7.1.-, 2.7.1.213, 2.7.1.48), encoded by CDB27203.1.
- UTP + Cytidine => UDP + CMP + H+ in the cytosol. UTP:cytidine 5'-phosphotransferase (EC 2.7.1.48), encoded by CDB27203.1.
- H2O + H+ + Cytidine => NH3 + Uridine in the cytosol. Cytidine aminohydrolase (EC 3.5.4.5), encoded by CDB26413.1.
- UppppU + H2O => UTP + H+ + UMP in the cytosol. P1,P4-bis(5'-uridyl)-tetraphosphate uridylohydrolase (EC 3.6.1.17), encoded by CDB26518.1.
- H2O + UTP => PPi + 2 H+ + UMP in the cytosol. Uridine triphosphate pyrophosphohydrolase (EC 3.6.1.19, 3.6.1.8), encoded by CDB26097.1.
- H2O + ATP + L-Glutamine + UTP => ADP + Phosphate + L-Glutamate + CTP + 2 H+ in the cytosol. UTP:L-glutamine amido-ligase (ADP-forming) (EC 6.3.4.2), encoded by CDB27673.1.
- ATP + NH3 + UTP => ADP + Phosphate + CTP + 2 H+ in the cytosol. UTP:ammonia ligase(ADP-forming) (EC 6.3.4.2), encoded by CDB27673.1.
- Hydrouracil + H2O => 3-Ureidopropanoate + H+ in the cytosol. 5,6-Dihydrouracil amidohydrolase (EC 3.5.2.2), encoded by CDB26369.1.
- Dihydrothymine + H2O => 3-Ureidoisobutyrate + H+ in the cytosol. 5,6-Dihydrothymine amidohydrolase (EC 3.5.2.2), encoded by CDB26369.1.
- ATP + UDP => ADP + UTP in the cytosol. ATP:UDP phosphotransferase (EC 2.7.4.6), no gene assigned.